One subsystem of Core_model_1_0_0_alpha (Subasree514/Flux_Simulations), a genome-scale metabolic model of an organism or community that the file does not name: 8 reactions.

1. GDPKIN-RXN:NIL, EC 2.7.4.6
   ATP + GDP <-> GTP + ADP  (cytoplasm)

2. GDPKIN-RXN:NIL, EC 2.7.4.6
   ATP + GDP <-> ADP + GTP  (mitochondrion)

3. GDPKIN-RXN:NIL, EC 2.7.4.6
   GDP + ATP <-> GTP + ADP  (plastid)

4. GDPREDUCT-RXN:NIL, EC 1.17.4.1
   GDP + Reduced thioredoxin -> Oxidized thioredoxin + dGDP + H2O  (plastid)

5. DGDPKIN-RXN:NIL, EC 2.7.4.6
   dGDP + ATP -> ADP + dGTP  (plastid)

6. GMP-SYN-GLUT-RXN:GMP synthetase (glutamine-hydrolysing), EC 6.3.5.2
   L-Glutamine + ATP + XANTHOSINE-5-PHOSPHATE + H2O -> 2 H+ + L-Glutamate + PPi + GMP + AMP  (cytoplasm)

7. GUANYL-KIN-RXN:Guanylate kinase, EC 2.7.4.8
   ATP + GMP -> ADP + GDP  (cytoplasm)

8. GUANYL-KIN-RXN:Guanylate kinase, EC 2.7.4.8
   GMP + ATP -> GDP + ADP  (plastid)

Subsystem: guanosinenucleotidesless thanigreater thandenovoless than/igreater thanbiosynthesis